598 (SBRG/Pseudomonas_putida_GEMs): Transport, ABC system
Organism: an organism or community that the file does not name
51 reactions and 63 genes.
The model file names no subsystems; reactions are grouped by the subsystem or pathway that their identifiers have in BiGG, VMH, KEGG or MetaCyc, so a group may be only a fragment of its pathway.

1. 1 3 diaminopromane transport via ABC system periplasm (13DAMPPabcpp)
   1 3 Diaminopropane [compartment p] + ATP [cytosol] + H2O [cytosol] => 1 3 Diaminopropane [cytosol] + ADP [cytosol] + H+ [cytosol] + Phosphate [cytosol]

2. cadaverine transport via ABC system periplasm (15DAPabcpp)
   1,5-Diaminopentane [compartment p] + ATP [cytosol] + H2O [cytosol] => 1,5-Diaminopentane [cytosol] + ADP [cytosol] + H+ [cytosol] + Phosphate [cytosol]

3. GABA transport via ABC system periplasm (4ABUTabcpp)
   4-Aminobutanoate [compartment p] + ATP [cytosol] + H2O [cytosol] => 4-Aminobutanoate [cytosol] + ADP [cytosol] + H+ [cytosol] + Phosphate [cytosol]
   Genes: PP_3814 and PP_3815 and PP_3816 and PP_3817

4. cis 4 Hydroxy D proline transport via ABC system (4HPRODCabcpp)
   Cis 4 Hydroxy D proline [compartment p] + ATP [cytosol] + H2O [cytosol] => Cis 4 Hydroxy D proline [cytosol] + ADP [cytosol] + H+ [cytosol] + Phosphate [cytosol]
   Genes: PP_1259

5. trans 4 Hydroxy D proline transport via ABC system (4HPROLTabcpp)
   Trans 4 Hydroxy L proline [compartment p] + ATP [cytosol] + H2O [cytosol] => Trans 4 Hydroxy L proline [cytosol] + ADP [cytosol] + H+ [cytosol] + Phosphate [cytosol]
   Genes: PP_1259

6. D amino valeric acid transport via ABC system periplasm (5APTNabcpp)
   5-Aminopentanoate [compartment p] + ATP [cytosol] + H2O [cytosol] => 5-Aminopentanoate [cytosol] + ADP [cytosol] + H+ [cytosol] + Phosphate [cytosol]
   Genes: PP_1137 and PP_1138 and PP_1139 and PP_1140 and PP_1141

7. L oxoproline transport via ABC system (5OXPROabcpp)
   5-Oxoproline [compartment p] + ATP [cytosol] + H2O [cytosol] => 5-Oxoproline [cytosol] + ADP [cytosol] + H+ [cytosol] + Phosphate [cytosol]

8. agmatine transport via ABC system periplasm (AGMabcpp)
   Agmatine [compartment p] + ATP [cytosol] + H2O [cytosol] => ADP [cytosol] + Agmatine [cytosol] + H+ [cytosol] + Phosphate [cytosol]

9. L Alaninylglutamate LalaLglu transport via ABC system periplasm (ALAGLUabcpp)
   L-alanine-L-glutamate [compartment p] + ATP [cytosol] + H2O [cytosol] => L-alanine-L-glutamate [cytosol] + ADP [cytosol] + H+ [cytosol] + Phosphate [cytosol]
   Genes: (PP_0882 or PP_0885) and PP_0881 and PP_0880 and PP_0879 and PP_0878

10. L Alaninylhistidine Ala His transport via ABC system periplasm (ALAHISabcpp)
   L alaninylhistidine [compartment p] + ATP [cytosol] + H2O [cytosol] => ADP [cytosol] + L alaninylhistidine [cytosol] + H+ [cytosol] + Phosphate [cytosol]
   Genes: (PP_0882 or PP_0885) and PP_0881 and PP_0880 and PP_0879 and PP_0878

11. L Alaninylleucine Ala Leu transport via ABC system periplasm (ALALEUabcpp)
   L alaninylleucine [compartment p] + ATP [cytosol] + H2O [cytosol] => ADP [cytosol] + L alaninylleucine [cytosol] + H+ [cytosol] + Phosphate [cytosol]
   Genes: (PP_0882 or PP_0885) and PP_0881 and PP_0880 and PP_0879 and PP_0878

12. L Alaninylthreonine Ala thr transport via ABC system periplasm (ALATHRabcpp)
   L alaninylthreonine [compartment p] + ATP [cytosol] + H2O [cytosol] => ADP [cytosol] + L alaninylthreonine [cytosol] + H+ [cytosol] + Phosphate [cytosol]
   Genes: (PP_0882 or PP_0885) and PP_0881 and PP_0880 and PP_0879 and PP_0878

13. L Alaninyltryptophan Ala Trp transport via ABC system periplasm (ALATRPabcpp)
   L alaninyltryptophan [compartment p] + ATP [cytosol] + H2O [cytosol] => ADP [cytosol] + L alaninyltryptophan [cytosol] + H+ [cytosol] + Phosphate [cytosol]
   Genes: (PP_0882 or PP_0885) and PP_0881 and PP_0880 and PP_0879 and PP_0878

14. beta alanyl L alanine transport via ABC system periplasm (BALAALAabcpp)
   ATP [cytosol] + Beta alanylL alanine [compartment p] + H2O [cytosol] => ADP [cytosol] + Beta alanylL alanine [cytosol] + H+ [cytosol] + Phosphate [cytosol]
   Genes: (PP_0882 or PP_0885) and PP_0881 and PP_0880 and PP_0879 and PP_0878

15. beta alanyl beta alanine transport via ABC system periplasm (BALABALAabcpp)
   ATP [cytosol] + Beta alanyl beta alanine [compartment p] + H2O [cytosol] => ADP [cytosol] + Beta alanyl beta alanine [cytosol] + H+ [cytosol] + Phosphate [cytosol]
   Genes: (PP_0882 or PP_0885) and PP_0881 and PP_0880 and PP_0879 and PP_0878

16. beta alanyl L glycine transport via ABC system periplasm (BALAGLYabcpp)
   ATP [cytosol] + Beta alanylL glycine [compartment p] + H2O [cytosol] => ADP [cytosol] + Beta alanylL glycine [cytosol] + H+ [cytosol] + Phosphate [cytosol]
   Genes: (PP_0882 or PP_0885) and PP_0881 and PP_0880 and PP_0879 and PP_0878

17. beta alanyl L leucine transport via ABC system periplasm (BALALEUabcpp)
   ATP [cytosol] + Beta alanylL leucine [compartment p] + H2O [cytosol] => ADP [cytosol] + Beta alanylL leucine [cytosol] + H+ [cytosol] + Phosphate [cytosol]
   Genes: (PP_0882 or PP_0885) and PP_0881 and PP_0880 and PP_0879 and PP_0878

18. beta alanyl L alanine transport via ABC system periplasm (BLAMDabcpp)
   ATP [cytosol] + Beta Alaninamide [compartment p] + H2O [cytosol] => ADP [cytosol] + Beta Alaninamide [cytosol] + H+ [cytosol] + Phosphate [cytosol]
   Genes: (PP_0882 or PP_0885) and PP_0881 and PP_0880 and PP_0879 and PP_0878

19. Carnosine transport via ABC system periplasm (CARNabcpp)
   ATP [cytosol] + L-Carnosine [compartment p] + H2O [cytosol] => ADP [cytosol] + L-Carnosine [cytosol] + H+ [cytosol] + Phosphate [cytosol]
   Genes: (PP_0882 or PP_0885) and PP_0881 and PP_0880 and PP_0879 and PP_0878

20. Choline sulfate ABC transporter (CHOLSabc)
   ATP [cytosol] + Choline sulfate [compartment p] + H2O [cytosol] => ADP [cytosol] + Choline sulfate [cytosol] + H+ [cytosol] + Phosphate [cytosol]
   Genes: (PP_0075 and PP_0076) or (PP_0868 and (PP_0869 or PP_0871) and PP_0870)

21. D arginine transport via ABC system periplasm (DARGabcpp)
   D-Arginine [compartment p] + ATP [cytosol] + H2O [cytosol] => ADP [cytosol] + D-Arginine [cytosol] + H+ [cytosol] + Phosphate [cytosol]

22. D asparagine transport via ABC system periplasm (DASNabcpp)
   D Asparagine [compartment p] + ATP [cytosol] + H2O [cytosol] => ADP [cytosol] + D Asparagine [cytosol] + H+ [cytosol] + Phosphate [cytosol]

23. 1 4 Diguanidinobutane transport via ABC system periplasm (DGUDBUTNabcpp)
   ATP [cytosol] + 1 4 Diguanidinobutane [compartment p] + H2O [cytosol] => ADP [cytosol] + 1 4 Diguanidinobutane [cytosol] + H+ [cytosol] + Phosphate [cytosol]

24. D leucine transport via ABC system periplasm (DLEUabcpp)
   ATP [cytosol] + H2O [cytosol] + D Leucine [compartment p] => ADP [cytosol] + H+ [cytosol] + D Leucine [cytosol] + Phosphate [cytosol]

25. D lysine transport via ABC system periplasm (DLYSabcpp)
   ATP [cytosol] + H2O [cytosol] + D-Lysine [compartment p] => ADP [cytosol] + H+ [cytosol] + D-Lysine [cytosol] + Phosphate [cytosol]
   Genes: (PP_0280 and PP_0281 and PP_0282 and PP_0283) or (PP_4483 and PP_4484 and PP_4485 and PP_4486) or (PP_3593 and PP_3594 and PP_3595 and PP_3597)

26. Glycine betaine transport via ABC system periplasm (DMGLYBabcpp)
   ATP [cytosol] + N,N-Dimethylglycine [compartment p] + H2O [cytosol] => ADP [cytosol] + N,N-Dimethylglycine [cytosol] + H+ [cytosol] + Phosphate [cytosol]
   Genes: PP_0294 and PP_0295 and PP_0296

27. dimethyl sulfone transport via ABC system periplasm (DMSO2abcpp)
   ATP [cytosol] + Dimethyl sulfone [compartment p] + H2O [cytosol] => ADP [cytosol] + Dimethyl sulfone [cytosol] + H+ [cytosol] + Phosphate [cytosol]
   Genes: (PP_0237 and PP_0240 and PP_0239) or (PP_0233 and PP_0232 and PP_0231)

28. D Ornithine transport via ABC system periplasm (DORNabcpp)
   ATP [cytosol] + H2O [cytosol] + D-Ornithine [compartment p] => ADP [cytosol] + H+ [cytosol] + D-Ornithine [cytosol] + Phosphate [cytosol]
   Genes: PP_0280 and PP_0281 and PP_0282 and PP_0283

29. D proline transport via ABC system periplasm (DPROabcpp)
   ATP [cytosol] + H2O [cytosol] + D-Proline [compartment p] => ADP [cytosol] + H+ [cytosol] + Phosphate [cytosol] + D-Proline [cytosol]

30. D valine transport via ABC system periplasm (DVALabcpp)
   ATP [cytosol] + H2O [cytosol] + D Valine [compartment p] => ADP [cytosol] + H+ [cytosol] + Phosphate [cytosol] + D Valine [cytosol]
   Genes: PP_4863 and PP_4864 and PP_4866 and PP_4867 and PP_4865

31. L Glycinylglutamine Gly Gln transport via ABC system periplasm (GLYGLNabcpp)
   ATP [cytosol] + L glycinylglutamine [compartment p] + H2O [cytosol] => ADP [cytosol] + L glycinylglutamine [cytosol] + H+ [cytosol] + Phosphate [cytosol]
   Genes: (PP_0882 or PP_0885) and PP_0881 and PP_0880 and PP_0879 and PP_0878

32. L Glycinylglutamate Gly Glu transport via ABC system periplasm (GLYGLUabcpp)
   ATP [cytosol] + L glycinylglutamate [compartment p] + H2O [cytosol] => ADP [cytosol] + L glycinylglutamate [cytosol] + H+ [cytosol] + Phosphate [cytosol]
   Genes: (PP_0882 or PP_0885) and PP_0881 and PP_0880 and PP_0879 and PP_0878

33. L Glycinilglycine Gly Gly transport via ABC system periplasm (GLYGLYabcpp)
   ATP [cytosol] + Glycylglycine [compartment p] + H2O [cytosol] => ADP [cytosol] + Glycylglycine [cytosol] + H+ [cytosol] + Phosphate [cytosol]
   Genes: (PP_0882 or PP_0885) and PP_0881 and PP_0880 and PP_0879 and PP_0878

34. L Glycinylmethionine Gly Met transport via ABC system periplasm (GLYMETabcpp)
   ATP [cytosol] + L Glycinylmethionine [compartment p] + H2O [cytosol] => ADP [cytosol] + L Glycinylmethionine [cytosol] + H+ [cytosol] + Phosphate [cytosol]
   Genes: (PP_0882 or PP_0885) and PP_0881 and PP_0880 and PP_0879 and PP_0878

35. L Glycinilphenylalanin Gly Phe transport via ABC system periplasm (GLYPHEabcpp)
   ATP [cytosol] + Glycylphenylalanine [compartment p] + H2O [cytosol] => ADP [cytosol] + Glycylphenylalanine [cytosol] + H+ [cytosol] + Phosphate [cytosol]
   Genes: (PP_0882 or PP_0885) and PP_0881 and PP_0880 and PP_0879 and PP_0878

36. L Glycinylserine Gly Ser transport via ABC system periplasm (GLYSERabcpp)
   ATP [cytosol] + L glycinylserine [compartment p] + H2O [cytosol] => ADP [cytosol] + L glycinylserine [cytosol] + H+ [cytosol] + Phosphate [cytosol]
   Genes: (PP_0882 or PP_0885) and PP_0881 and PP_0880 and PP_0879 and PP_0878

37. Guanidinoacetate transport via ABC system periplasm (GUDACabcpp)
   ATP [cytosol] + Guanidinoacetate [compartment p] + H2O [cytosol] => ADP [cytosol] + Guanidinoacetate [cytosol] + H+ [cytosol] + Phosphate [cytosol]

38. Guanidinovaleric acid transport via ABC system periplasm (GUDPTNabcpp)
   ATP [cytosol] + Delta Guanidinovaleric acid [compartment p] + H2O [cytosol] => ADP [cytosol] + Delta Guanidinovaleric acid [cytosol] + H+ [cytosol] + Phosphate [cytosol]

39. L hcys L transport via ABC system periplasm (HCYStabcpp)
   ATP [cytosol] + H2O [cytosol] + L-Homocysteine [compartment p] => ADP [cytosol] + H+ [cytosol] + L-Homocysteine [cytosol] + Phosphate [cytosol]

40. L Histidinylglycine His Gly transport via ABC system periplasm (HISGLYabcpp)
   ATP [cytosol] + H2O [cytosol] + L histidinylglycine [compartment p] => ADP [cytosol] + H+ [cytosol] + L histidinylglycine [cytosol] + Phosphate [cytosol]
   Genes: (PP_0882 or PP_0885) and PP_0881 and PP_0880 and PP_0879 and PP_0878

41. L Histidinylhistidine His His transport via ABC system periplasm (HISHISabcpp)
   ATP [cytosol] + H2O [cytosol] + L histidinylhistidine [compartment p] => ADP [cytosol] + H+ [cytosol] + L histidinylhistidine [cytosol] + Phosphate [cytosol]
   Genes: (PP_0882 or PP_0885) and PP_0881 and PP_0880 and PP_0879 and PP_0878

42. L leucylleucine leuleu transport via ABC system periplasm (LEULEUabcpp)
   ATP [cytosol] + H2O [cytosol] + Leucylleucine [compartment p] => ADP [cytosol] + H+ [cytosol] + Leucylleucine [cytosol] + Phosphate [cytosol]
   Genes: (PP_0882 or PP_0885) and PP_0881 and PP_0880 and PP_0879 and PP_0878

43. mannose transport via ABC transporter (MANabcpp)
   ATP [cytosol] + H2O [cytosol] + D-Mannose [compartment p] => ADP [cytosol] + H+ [cytosol] + D-Mannose [cytosol] + Phosphate [cytosol]

44. Carbamoylputrescine transport via ABC system periplasm (NCBMPTSabcpp)
   N-Carbamoylputrescine [compartment p] + ATP [cytosol] + H2O [cytosol] => N-Carbamoylputrescine [cytosol] + ADP [cytosol] + H+ [cytosol] + Phosphate [cytosol]

45. oxo arginine transport via ABC system periplasm (OARGabcpp)
   2-Oxoarginine [compartment p] + ATP [cytosol] + H2O [cytosol] => 2-Oxoarginine [cytosol] + ADP [cytosol] + H+ [cytosol] + Phosphate [cytosol]

46. Phenylacetaldehyde transport via ABC system periplasm (PACALtabcpp)
   ATP [cytosol] + H2O [cytosol] + Phenylacetaldehyde [compartment p] => ADP [cytosol] + H+ [cytosol] + Phenylacetaldehyde [cytosol] + Phosphate [cytosol]
   Genes: PP_3466 or (PP_2673 and PP_2676)

47. phenylethylethanol abc transporter (PEAL2tabc)
   ATP [cytosol] + H2O [cytosol] + Phenylethyl alcohol [compartment p] => ADP [cytosol] + H+ [cytosol] + Phenylethyl alcohol [cytosol] + Phosphate [cytosol]
   Genes: PP_2673 and PP_2676

48. Phenyl ethylamine transport via ABC system periplasm (PEAtabcpp)
   ATP [cytosol] + H2O [cytosol] + Phenethylamine [compartment p] => ADP [cytosol] + H+ [cytosol] + Phenethylamine [cytosol] + Phosphate [cytosol]
   Genes: PP_3466

49. phosphate transport via ABC system uptake periplasm (PPIuabcpp)
   ATP [cytosol] + H2O [cytosol] + Diphosphate [compartment p] => ADP [cytosol] + H+ [cytosol] + Phosphate [cytosol] + Diphosphate [cytosol]
   Genes: (PP_5327 and PP_5326 and PP_5328 and PP_5329) or (PP_2658 and PP_2659 and PP_2657 and PP_2656)

50. siroheme transport via ABC system periplasm to cytosol (SHEME2abcpp)
   ATP [cytosol] + H2O [cytosol] + Siroheme [compartment p] => ADP [cytosol] + H+ [cytosol] + Phosphate [cytosol] + Siroheme [cytosol]
   Genes: PP_4689 and PP_4687 and PP_4688 and PP_4686

51. pentanesulfonate transport via ABC system periplasm (pentso3abcpp)
   ATP [cytosol] + H2O [cytosol] + Pentanesulfonate [compartment p] => ADP [cytosol] + H+ [cytosol] + Pentanesulfonate [cytosol] + Phosphate [cytosol]
   Genes: (PP_0237 and PP_0240 and PP_0239) or (PP_0233 and PP_0232 and PP_0231)

Genes: PP_3814, PP_3815, PP_3816, PP_3817, PP_1259, PP_1137, PP_1138, PP_1139, PP_1140, PP_1141, PP_0882, PP_0885, PP_0881, PP_0880, PP_0879, PP_0878, PP_0075, PP_0076, PP_0868, PP_0869, PP_0871, PP_0870, PP_0280, PP_0281, PP_0282, PP_0283, PP_4483, PP_4484, PP_4485, PP_4486, PP_3593, PP_3594, PP_3595, PP_3597, PP_0294, PP_0295, PP_0296, PP_0237, PP_0240, PP_0239, PP_0233, PP_0232, PP_0231, PP_4863, PP_4864, PP_4866, PP_4867, PP_4865, PP_3466, PP_2673, PP_2676, PP_5327, PP_5326, PP_5328, PP_5329, PP_2658, PP_2659, PP_2657, PP_2656, PP_4689, PP_4687, PP_4688, PP_4686